One subsystem of KBase model GCF_000512205.2, a genome-scale metabolic model of Sphingomonas sanxanigenens DSM 19645 = NX02: 22 reactions and 41 genes.
The model file names no subsystems; reactions are grouped by the subsystem or pathway that their identifiers have in BiGG, VMH, KEGG or MetaCyc, so a group may be only a fragment of its pathway.

reaction | equation | compartment | EC | gene rule | PMID
ATP:oxaloacetate carboxy-lyase (transphosphorylating;phosphoenolpyruvate-forming) | ATP + Oxaloacetate => ADP + CO2 + Phosphoenolpyruvate | cytosol | 4.1.1.49 | NX02_RS11800 | -
ATP:pyruvate 2-O-phosphotransferase | ATP + Pyruvate <=> ADP + Phosphoenolpyruvate + H+ | cytosol | 2.7.1.40 | NX02_RS28005 | -
2-phospho-D-glycerate hydro-lyase (phosphoenolpyruvate-forming) | 2-Phospho-D-glycerate <=> H2O + Phosphoenolpyruvate | cytosol | 4.2.1.11 | NX02_RS14710 | -
D-Glyceraldehyde-3-phosphate:NAD+ oxidoreductase(phosphorylating) | NAD + Phosphate + Glyceraldehyde3-phosphate <=> NADH + H+ + 1,3-Bisphospho-D-glycerate | cytosol | 1.2.1.12, 1.2.1.59 | NX02_RS23105 | -
ATP:3-phospho-D-glycerate 1-phosphotransferase | ATP + 3-Phosphoglycerate <=> ADP + 1,3-Bisphospho-D-glycerate | cytosol | 2.7.2.3 | NX02_RS23115 | -
3-Phospho-D-glyceroyl phosphate phosphohydrolase | H2O + 1,3-Bisphospho-D-glycerate => Phosphate + H+ + 3-Phosphoglycerate | cytosol | 3.6.1.7 | NX02_RS26135 | -
2-Phospho-D-glycerate 2,3-phosphomutase | 2-Phospho-D-glycerate <=> 3-Phosphoglycerate | cytosol | 5.4.2.1, 5.4.2.11, 5.4.2.12 | NX02_RS27290 | -
GTP:oxaloacetate carboxy-lyase (adding GTP;phosphoenolpyruvate-forming) | Oxaloacetate + GTP => CO2 + GDP + Phosphoenolpyruvate | cytosol | 4.1.1.32 | NX02_RS07225 | -
(S)-Lactate:NAD+ oxidoreductase | NAD + L-Lactate <=> NADH + Pyruvate + H+ | cytosol | 1.1.1.27 | NX02_RS08285 | -
pyruvate:thiamin diphosphate acetaldehydetransferase (decarboxylating) | Pyruvate + TPP + H+ => CO2 + 2-Hydroxyethyl-ThPP | cytosol | 1.2.4.1, 2.2.1.6, 4.1.1.1 | (NX02_RS05235 and NX02_RS05240) or (NX02_RS14700 and NX02_RS14695) | -
2-(alpha-Hydroxyethyl)thiamine diphosphate:lipoamide | Lipoamide + 2-Hydroxyethyl-ThPP <=> TPP + S-Acetyldihydrolipoamide | cytosol | 1.2.4.1 | NX02_RS14700 and NX02_RS14695 | -
acetyl-CoA:enzyme N6-(dihydrolipoyl)lysine S-acetyltransferase | Acetyl-CoA + Dihydrolipoamide <=> CoA + S-Acetyldihydrolipoamide | cytosol | 2.3.1.12 | NX02_RS19695 | -
D-glyceraldehyde-3-phosphate aldose-ketose-isomerase | Glyceraldehyde3-phosphate <=> Glycerone-phosphate | cytosol | 5.3.1.1 | NX02_RS17010 | -
glycogen synthase (ADPGlc) | ADPglucose + glycogen(n-1) <=> ADP + Glycogen | cytosol | 2.4.1.21 | NX02_RS07895 | -
Ethanol:NAD+ oxidoreductase | NAD + Ethanol <=> NADH + H+ + Acetaldehyde | cytosol | 1.1.1.1, 1.1.1.71 | NX02_RS08895 and NX02_RS01745 and NX02_RS08880 and NX02_RS02075 and NX02_RS17110 and NX02_RS29870 and NX02_RS05635 and NX02_RS29965 and NX02_RS29525 | -
Acetaldehyde:NAD+ oxidoreductase | H2O + NAD + Acetaldehyde => NADH + Acetate + 2 H+ | cytosol | 1.2.1.3, 1.2.1.5 | NX02_RS29530 and NX02_RS02325 and NX02_RS21745 and NX02_RS11550 and NX02_RS10725 and NX02_RS20170 and NX02_RS13080 and NX02_RS09075 and NX02_RS05650 | -
Acetate:CoA ligase (AMP-forming) | ATP + CoA + Acetate <=> PPi + AMP + Acetyl-CoA + H+ | cytosol | 6.2.1.1 | NX02_RS10120 | -
alpha-D-Glucose 1-phosphate 1,6-phosphomutase | Glucose-1-phosphate <=> D-glucose-6-phosphate | cytosol | 5.4.2.2, 5.4.2.5 | NX02_RS13325 | -
alpha-D-Glucose 6-phosphate ketol-isomerase | D-glucose-6-phosphate <=> beta-D-Glucose 6-phosphate | cytosol | 5.1.3.15, 5.3.1.9 | NX02_RS12675 and NX02_RS29780 and NX02_RS28825 | -
beta-D-Glucose 6-phosphate ketol-isomerase | beta-D-Glucose 6-phosphate <=> D-fructose-6-phosphate | cytosol | 5.3.1.9 | NX02_RS12675 and NX02_RS29780 and NX02_RS28825 | -
ATP:beta-D-glucose 6-phosphotransferase | ATP + beta-D-Glucose <=> ADP + H+ + beta-D-Glucose 6-phosphate | cytosol | 2.7.1.1, 2.7.1.2 | NX02_RS03060 | -
D-glucose 1-epimerase | D-Glucose <=> beta-D-Glucose | cytosol | 5.1.3.3 | NX02_RS12060 | -

Subsystem: Glycolysis / Gluconeogenesis